Biosynthesis of cofactors - Parasedimentitalea psychrophila (part 2 of 2)
KEGG pathway ppso01240
Organism: Parasedimentitalea psychrophila (Prokaryotes > Bacteria > Alphaproteobacteria > Parasedimentitalea)
Derived from the reference map by orthology, which does not show that the pathway is active here.

Riboflavin biosynthesis, plants and bacteria, GTP => riboflavin/FMN/FAD (module M00125, partly present)
(6) 5-Amino-6-(1-D-ribitylamino)uracil + L-3,4-Dihydroxybutan-2-one 4-phosphate => 6,7-Dimethyl-8-(D-ribityl)lumazine. 5-Amino-6-(1-D-ribitylamino)uracil + L-3,4-Dihydroxybutan-2-one 4-phosphate <=> 6,7-Dimethyl-8-(D-ribityl)lumazine + 2 H2O + Orthophosphate (R04457, EC 2.5.1.78). Catalysed by 6,7-dimethyl-8-ribityllumazine synthase: QPJ95_08425, QPJ95_14460.
(7) 6,7-Dimethyl-8-(D-ribityl)lumazine => Riboflavin. 2 6,7-Dimethyl-8-(D-ribityl)lumazine <=> Riboflavin + 5-Amino-6-(1-D-ribitylamino)uracil (R00066, EC 2.5.1.9). Catalysed by riboflavin synthase: QPJ95_14440.
(8) Riboflavin => FMN. ATP + Riboflavin <=> ADP + FMN (R00549, EC 2.7.1.26). Catalysed by riboflavin kinase / FMN adenylyltransferase: QPJ95_12100.
(9) FMN => FAD. ATP + FMN <=> Diphosphate + FAD (R00161, EC 2.7.7.2). Catalysed by riboflavin kinase / FMN adenylyltransferase: QPJ95_12100.

Tetrahydrofolate biosynthesis, mediated by ribA and trpF, GTP => THF (module M00840, partly present)
(1) GTP => 2,5-Diamino-6-(5-phospho-D-ribosylamino)pyrimidin-4(3H)-one. Reaction R00425 (ribA, ribB), as in step 1 of module M00125.
(2) 2,5-Diamino-6-(5-phospho-D-ribosylamino)pyrimidin-4(3H)-one => Dihydroneopterin phosphate. Reaction R11072. No gene is listed for this step.
(3) Dihydroneopterin phosphate => 7,8-Dihydroneopterin. Reaction R04621. No gene is listed for this step.
(4) 7,8-Dihydroneopterin => 6-(Hydroxymethyl)-7,8-dihydropterin. 7,8-Dihydroneopterin <=> Glycolaldehyde + 6-(Hydroxymethyl)-7,8-dihydropterin (R03504, EC 4.1.2.25). Catalysed by 7,8-dihydroneopterin aldolase/epimerase/oxygenase: QPJ95_02830.
(5) 6-(Hydroxymethyl)-7,8-dihydropterin => 6-Hydroxymethyl-7,8-dihydropterin diphosphate. ATP + 6-(Hydroxymethyl)-7,8-dihydropterin <=> AMP + 6-Hydroxymethyl-7,8-dihydropterin diphosphate (R03503, EC 2.7.6.3). Catalysed by 2-amino-4-hydroxy-6-hydroxymethyldihydropteridine diphosphokinase: folK (QPJ95_06070).
(6) From the product of step 4: 6-(Hydroxymethyl)-7,8-dihydropterin => Dihydropteroate. 6-(Hydroxymethyl)-7,8-dihydropterin + 4-Aminobenzoate <=> Dihydropteroate + H2O (R03066, EC 2.5.1.15). Catalysed by dihydropteroate synthase: folP (QPJ95_02825).
(7) From the product of step 5: 6-Hydroxymethyl-7,8-dihydropterin diphosphate => Dihydropteroate. 6-Hydroxymethyl-7,8-dihydropterin diphosphate + 4-Aminobenzoate <=> Diphosphate + Dihydropteroate (R03067, EC 2.5.1.15). Catalysed by dihydropteroate synthase: folP.
(8) Dihydropteroate => Dihydrofolate. ATP + Dihydropteroate + L-Glutamate <=> ADP + Orthophosphate + Dihydrofolate (R02237, EC 6.3.2.12, 6.3.2.17). Catalysed by dihydrofolate synthase / folylpolyglutamate synthase: QPJ95_06860.
(9) Dihydrofolate <=> Tetrahydrofolate. Tetrahydrofolate + NAD+ <=> Dihydrofolate + NADH + H+ (R00936, EC 1.5.1.3). Catalysed by dihydrofolate reductase: QPJ95_15535. Alternatively: Tetrahydrofolate + NADP+ <=> Dihydrofolate + NADPH + H+ (R00939, EC 1.5.1.3). Catalysed by dihydrofolate reductase: QPJ95_15535.

Ubiquinone biosynthesis, O2-independent, prokaryotes, chorismate (+ polyprenyl-PP) => ubiquinol (module M00989, partly present)
(1) Chorismate <=> 4-Hydroxybenzoate. Reaction R01302. No gene is listed for this step.
(2) 4-Hydroxybenzoate + all-trans-Polyprenyl diphosphate => 4-Hydroxy-3-polyprenylbenzoate. all-trans-Polyprenyl diphosphate + 4-Hydroxybenzoate <=> 4-Hydroxy-3-polyprenylbenzoate + Diphosphate (R05000, EC 2.5.1.39). Catalysed by 4-hydroxybenzoate polyprenyltransferase: ubiA (QPJ95_05080).
(3) 4-Hydroxy-3-polyprenylbenzoate => 2-Polyprenylphenol. 2-Polyprenylphenol + CO2 <=> 4-Hydroxy-3-polyprenylbenzoate (R04985, EC 4.1.1.98). Catalysed by 4-hydroxy-3-polyprenylbenzoate decarboxylase: QPJ95_00975; flavin prenyltransferase: QPJ95_00970.
(4) 2-Polyprenylphenol => 2-Polyprenyl-6-hydroxyphenol. 2-Polyprenylphenol + Prephenate + Acceptor <=> 2-Polyprenyl-6-hydroxyphenol + Phenylpyruvate + CO2 + Reduced acceptor (R13439, EC 1.97.1.15). Catalysed by 2-(all-trans-polyprenyl)phenol 6-hydroxylase (prephenate) UbiU: QPJ95_00985; 2-(all-trans-polyprenyl)phenol 6-hydroxylase (prephenate) UbiV: QPJ95_00990.
(5) 2-Polyprenyl-6-hydroxyphenol => 2-Polyprenyl-6-methoxyphenol. 2-Polyprenyl-6-hydroxyphenol + S-Adenosyl-L-methionine <=> 2-Polyprenyl-6-methoxyphenol + S-Adenosyl-L-homocysteine (R08769, EC 2.1.1.222). Catalysed by 2-polyprenyl-6-hydroxyphenyl methylase / 3-demethylubiquinone-9 3-methyltransferase: ubiG (QPJ95_08070).
(6) 2-Polyprenyl-6-methoxyphenol => 2-Methoxy-6-all-trans-polyprenyl-1,4-benzoquinol. 2-Polyprenyl-6-methoxyphenol + Prephenate + Acceptor <=> 2-Methoxy-6-all-trans-polyprenyl-1,4-benzoquinol + Phenylpyruvate + CO2 + Reduced acceptor (R13440, EC 1.97.1.15). Catalysed by 2-(all-trans-polyprenyl)phenol 6-hydroxylase (prephenate) UbiU: QPJ95_00985; 2-(all-trans-polyprenyl)phenol 6-hydroxylase (prephenate) UbiV: QPJ95_00990.
(7) 2-Methoxy-6-all-trans-polyprenyl-1,4-benzoquinol => 5-Methoxy-2-methyl-3-(all-trans-polyprenyl)benzene-1,4-diol. S-Adenosyl-L-methionine + 2-Methoxy-6-all-trans-polyprenyl-1,4-benzoquinol <=> S-Adenosyl-L-homocysteine + 5-Methoxy-2-methyl-3-(all-trans-polyprenyl)benzene-1,4-diol (R09737, EC 2.1.1.201). Catalysed by demethylmenaquinone methyltransferase / 2-methoxy-6-polyprenyl-1,4-benzoquinol methylase: ubiE (QPJ95_07170).
(8) 5-Methoxy-2-methyl-3-(all-trans-polyprenyl)benzene-1,4-diol => 3-Demethylubiquinol. 5-Methoxy-2-methyl-3-(all-trans-polyprenyl)benzene-1,4-diol + Prephenate + Acceptor <=> 3-Demethylubiquinol + Phenylpyruvate + CO2 + Reduced acceptor (R13441, EC 1.97.1.15). Catalysed by 2-(all-trans-polyprenyl)phenol 6-hydroxylase (prephenate) UbiU: QPJ95_00985; 2-(all-trans-polyprenyl)phenol 6-hydroxylase (prephenate) UbiV: QPJ95_00990.
(9) 3-Demethylubiquinol => Ubiquinol. S-Adenosyl-L-methionine + 3-Demethylubiquinol <=> S-Adenosyl-L-homocysteine + Ubiquinol (R12657, EC 2.1.1.64). Catalysed by 2-polyprenyl-6-hydroxyphenyl methylase / 3-demethylubiquinone-9 3-methyltransferase: ubiG.

De novo pyrimidine biosynthesis, glutamine (+ PRPP) => UMP (module M00051, partly present)
(1) L-Glutamine => Carbamoyl phosphate. 2 ATP + L-Glutamine + HCO3- + H2O <=> 2 ADP + Orthophosphate + L-Glutamate + Carbamoyl phosphate (R00575, EC 6.3.5.5). Catalysed by carbamoyl-phosphate synthase large subunit: carB (QPJ95_12520); carbamoyl-phosphate synthase small subunit: carA (QPJ95_02770).
(2) Carbamoyl phosphate => N-Carbamoyl-L-aspartate. Carbamoyl phosphate + L-Aspartate <=> Orthophosphate + N-Carbamoyl-L-aspartate (R01397, EC 2.1.3.2). Catalysed by aspartate carbamoyltransferase catalytic subunit: QPJ95_05035.
(3) N-Carbamoyl-L-aspartate => (S)-Dihydroorotate. (S)-Dihydroorotate + H2O <=> N-Carbamoyl-L-aspartate (R01993, EC 3.5.2.3). Catalysed by dihydroorotase: QPJ95_02365, pyrC (QPJ95_05055), pyrC (QPJ95_15570).
(4) (S)-Dihydroorotate => Orotate. (S)-Dihydroorotate + Quinone <=> Orotate + Hydroquinone (R01868, EC 1.3.5.2). Catalysed by dihydroorotate dehydrogenase: QPJ95_23065.
(5) Orotate + 5-Phospho-alpha-D-ribose 1-diphosphate => Orotidine 5'-phosphate. Orotidine 5'-phosphate + Diphosphate <=> Orotate + 5-Phospho-alpha-D-ribose 1-diphosphate (R01870, EC 2.4.2.10). Catalysed by orotate phosphoribosyltransferase: QPJ95_15565.
(6) Orotidine 5'-phosphate => UMP. Orotidine 5'-phosphate <=> UMP + CO2 (R00965, EC 4.1.1.23). Catalysed by orotidine-5'-phosphate decarboxylase: pyrF (QPJ95_09175).

Pyridoxal phosphate biosynthesis, erythrose-4P => pyridoxal-P (module M00124, partly present)
(1) D-Erythrose 4-phosphate <=> 4-Phospho-D-erythronate. Reaction R01825. No gene is listed for this step.
(2) 4-Phospho-D-erythronate <=> 2-Oxo-3-hydroxy-4-phosphobutanoate. Reaction R04210. No gene is listed for this step.
(3) 2-Oxo-3-hydroxy-4-phosphobutanoate <=> O-Phospho-4-hydroxy-L-threonine. O-Phospho-4-hydroxy-L-threonine + 2-Oxoglutarate <=> 2-Oxo-3-hydroxy-4-phosphobutanoate + L-Glutamate (R05085, EC 2.6.1.52). Catalysed by phosphoserine aminotransferase: QPJ95_07215.
(4) O-Phospho-4-hydroxy-L-threonine => 2-Amino-3-oxo-4-phosphonooxybutyrate. O-Phospho-4-hydroxy-L-threonine + NAD+ <=> 2-Amino-3-oxo-4-phosphonooxybutyrate + NADH + H+ (R05681, EC 1.1.1.262). Catalysed by 4-hydroxythreonine-4-phosphate dehydrogenase: pdxA (QPJ95_21120).
(5) 2-Amino-3-oxo-4-phosphonooxybutyrate => 3-Amino-2-oxopropyl phosphate. 2-Amino-3-oxo-4-phosphonooxybutyrate <=> 3-Amino-2-oxopropyl phosphate + CO2 (R07406, EC 1.1.1.262). Catalysed by 4-hydroxythreonine-4-phosphate dehydrogenase: pdxA.
(6) 3-Amino-2-oxopropyl phosphate => Pyridoxine phosphate. 3-Amino-2-oxopropyl phosphate + 1-Deoxy-D-xylulose 5-phosphate <=> Pyridoxine phosphate + Orthophosphate + 2 H2O (R05838, EC 2.6.99.2). Catalysed by pyridoxine 5-phosphate synthase: QPJ95_06050.
(7) Pyridoxine phosphate => Pyridoxal phosphate. Pyridoxine phosphate + Oxygen <=> Hydrogen peroxide + Pyridoxal phosphate (R00278, EC 1.4.3.5). Catalysed by pyridoxamine 5'-phosphate oxidase: pdxH (QPJ95_20825).

NAD biosynthesis, tryptophan => quinolinate => NAD (module M00912, partly present)
(1) L-Tryptophan => L-Formylkynurenine. L-Tryptophan + Oxygen <=> L-Formylkynurenine (R00678, EC 1.13.11.11). Catalysed by tryptophan 2,3-dioxygenase: kynA (QPJ95_00525).
(2) L-Formylkynurenine => L-Kynurenine. Reaction R01959. No gene is listed for this step.
(3) L-Kynurenine => 3-Hydroxy-L-kynurenine. Reaction R01960. No gene is listed for this step.
(4) 3-Hydroxy-L-kynurenine => 3-Hydroxyanthranilate. 3-Hydroxy-L-kynurenine + H2O <=> 3-Hydroxyanthranilate + L-Alanine (R02668, EC 3.7.1.3). Catalysed by kynureninase: kynU (QPJ95_00515).
(5) 3-Hydroxyanthranilate => 2-Amino-3-carboxymuconate semialdehyde. 3-Hydroxyanthranilate + Oxygen <=> 2-Amino-3-carboxymuconate semialdehyde (R02665, EC 1.13.11.6). Catalysed by 3-hydroxyanthranilate 3,4-dioxygenase: QPJ95_05210.
(6) 2-Amino-3-carboxymuconate semialdehyde => Quinolinate. Quinolinate + H2O <=> 2-Amino-3-carboxymuconate semialdehyde (R04293). Non-enzymatic.
(7) Quinolinate => Nicotinate D-ribonucleotide. Reaction R03348. No gene is listed for this step.
(8) Nicotinate D-ribonucleotide => Deamino-NAD+. ATP + Nicotinate D-ribonucleotide <=> Diphosphate + Deamino-NAD+ (R03005, EC 2.7.7.18). Catalysed by nicotinate-nucleotide adenylyltransferase: QPJ95_05565.
(9) Deamino-NAD+ => NAD+. ATP + Deamino-NAD+ + Ammonia <=> AMP + Diphosphate + NAD+ (R00189, EC 6.3.1.5). Catalysed by NAD+ synthase: QPJ95_05675.

NAD biosynthesis, aspartate => quinolinate => NAD (module M00115, partly present)
(1) L-Aspartate => Iminoaspartate. L-Aspartate + NAD+ <=> Iminoaspartate + NADH + H+ (R07410, EC 1.4.1.21). Catalysed by aspartate dehydrogenase: QPJ95_05220. Alternatively: L-Aspartate + NADP+ <=> Iminoaspartate + NADPH + H+ (R07407, EC 1.4.1.21). Catalysed by aspartate dehydrogenase: QPJ95_05220.
(2) Iminoaspartate => Quinolinate. Reaction R04292. No gene is listed for this step.
(3) Quinolinate => Nicotinate D-ribonucleotide. Reaction R03348. No gene is listed for this step.
(4) Nicotinate D-ribonucleotide => Deamino-NAD+. Reaction R03005 (QPJ95_05565), as in step 8 of module M00912.
(5) Deamino-NAD+ => NAD+. Reaction R00189 (QPJ95_05675), as in step 9 of module M00912.

Pantothenate biosynthesis, valine/L-aspartate => pantothenate (module M00119, partly present)
(1) L-Valine <=> 3-Methyl-2-oxobutanoic acid. L-Valine + 2-Oxoglutarate <=> 3-Methyl-2-oxobutanoic acid + L-Glutamate (R01214, EC 2.6.1.42). Catalysed by branched-chain amino acid aminotransferase: QPJ95_04540, QPJ95_07930, QPJ95_08375.
(2) 3-Methyl-2-oxobutanoic acid => 2-Dehydropantoate. 5,10-Methylenetetrahydrofolate + 3-Methyl-2-oxobutanoic acid + H2O <=> Tetrahydrofolate + 2-Dehydropantoate (R01226, EC 2.1.2.11). Catalysed by 3-methyl-2-oxobutanoate hydroxymethyltransferase: panB (QPJ95_07075).
(3) 2-Dehydropantoate => (R)-Pantoate. (R)-Pantoate + NADP+ <=> 2-Dehydropantoate + NADPH + H+ (R02472, EC 1.1.1.169). Catalysed by 2-dehydropantoate 2-reductase: QPJ95_06495.
(4) New starting compound: L-Aspartate => beta-Alanine. Reaction R00489. No gene is listed for this step.
(5) (R)-Pantoate + beta-Alanine => Pantothenate. ATP + (R)-Pantoate + beta-Alanine <=> AMP + Diphosphate + Pantothenate (R02473, EC 6.3.2.1). Catalysed by pantoate--beta-alanine ligase: panC (QPJ95_07070).

Biotin biosynthesis, pimeloyl-ACP/CoA => biotin (module M00123, partly present)
(1) Pimeloyl-[acyl-carrier protein] => 8-Amino-7-oxononanoate. Pimeloyl-[acyl-carrier protein] + L-Alanine <=> 8-Amino-7-oxononanoate + Acyl-carrier protein + CO2 (R10124, EC 2.3.1.47). Catalysed by 8-amino-7-oxononanoate synthase: QPJ95_01075.
(2) New starting compound: Pimeloyl-CoA => 8-Amino-7-oxononanoate. Pimeloyl-CoA + L-Alanine <=> 8-Amino-7-oxononanoate + CoA + CO2 (R03210, EC 2.3.1.47). Catalysed by 8-amino-7-oxononanoate synthase: QPJ95_01075.
(3) 8-Amino-7-oxononanoate => 7,8-Diaminononanoate. S-Adenosyl-L-methionine + 8-Amino-7-oxononanoate <=> S-Adenosyl-4-methylthio-2-oxobutanoate + 7,8-Diaminononanoate (R03231, EC 2.6.1.62). Catalysed by adenosylmethionine---8-amino-7-oxononanoate aminotransferase: bioA (QPJ95_01065).
(4) 7,8-Diaminononanoate => Dethiobiotin. Reaction R03182. No gene is listed for this step.
(5) Dethiobiotin => Biotin. Dethiobiotin + Sulfur donor + 2 S-Adenosyl-L-methionine + 2 e- + 2 H+ <=> Biotin + 2 L-Methionine + 2 5'-Deoxyadenosine (R01078, EC 2.8.1.6). Catalysed by biotin synthase: bioB (QPJ95_01080).

Further reactions
- 1-Deoxy-D-xylulose 5-phosphate + Iminoglycine + Thiocarboxy-[sulfur-carrier protein] => 2-[(2R,5Z)-2-Carboxy-4-methylthiazol-5(2H)-ylidene]ethyl phosphate. 1-Deoxy-D-xylulose 5-phosphate + Iminoglycine + Thiocarboxy-[sulfur-carrier protein] <=> 2-[(2R,5Z)-2-Carboxy-4-methylthiazol-5(2H)-ylidene]ethyl phosphate + Sulfur-carrier protein + 2 H2O (R10247, EC 2.8.1.10). Catalysed by thiazole synthase: QPJ95_14535.
- 4-Amino-2-methyl-5-(phosphooxymethyl)pyrimidine => 4-Amino-5-hydroxymethyl-2-methylpyrimidine diphosphate. ATP + 4-Amino-2-methyl-5-(phosphooxymethyl)pyrimidine <=> ADP + 4-Amino-5-hydroxymethyl-2-methylpyrimidine diphosphate (R04509, EC 2.7.4.7). Catalysed by hydroxymethylpyrimidine/phosphomethylpyrimidine kinase: thiD (QPJ95_14550).
- 4-Amino-5-hydroxymethyl-2-methylpyrimidine diphosphate + 2-(2-Carboxy-4-methylthiazol-5-yl)ethyl phosphate => Thiamin monophosphate. 4-Amino-5-hydroxymethyl-2-methylpyrimidine diphosphate + 2-(2-Carboxy-4-methylthiazol-5-yl)ethyl phosphate <=> Thiamin monophosphate + Diphosphate + CO2 (R10712, EC 2.5.1.3). Catalysed by thiamine-phosphate pyrophosphorylase: QPJ95_14530, QPJ95_20525.
- Demethylmenaquinol => Menaquinol. Demethylmenaquinol + S-Adenosyl-L-methionine <=> Menaquinol + S-Adenosyl-L-homocysteine (R09736, EC 2.1.1.163). Catalysed by demethylmenaquinone methyltransferase / 2-methoxy-6-polyprenyl-1,4-benzoquinol methylase: ubiE.
- 2-Polyprenyl-6-methoxyphenol => 2-Methoxy-6-all-trans-polyprenyl-1,4-benzoquinol. 2-Polyprenyl-6-methoxyphenol + Oxygen <=> 2-Methoxy-6-all-trans-polyprenyl-1,4-benzoquinol + H2O (R12658, EC 1.14.13.-). Catalysed by 2-octaprenyl-6-methoxyphenol hydroxylase: QPJ95_02790, QPJ95_08795.
- Coproporphyrin III => Fe-coproporphyrin III. Fe-coproporphyrin III + 2 H+ <=> Coproporphyrin III + Fe2+ (R11329, EC 4.99.1.9). Catalysed by protoporphyrin/coproporphyrin ferrochelatase: hemH.
- Glycine => Iminoglycine. Glycine + Oxygen <=> Iminoglycine + Hydrogen peroxide (R07463, EC 1.4.3.19). Catalysed by glycine oxidase: QPJ95_09565, QPJ95_14545.
- Glycine => 5-Aminolevulinate. Succinyl-CoA + Glycine <=> 5-Aminolevulinate + CoA + CO2 (R00830, EC 2.3.1.37). Catalysed by 5-aminolevulinate synthase: hemA (QPJ95_21825).
- D-Glucose 1-phosphate => UDP-glucose. UTP + D-Glucose 1-phosphate <=> Diphosphate + UDP-glucose (R00289, EC 2.7.7.9). Catalysed by UTP--glucose-1-phosphate uridylyltransferase: galU (QPJ95_08175).
- UDP-glucose => UDP-glucuronate. UDP-glucose + H2O + 2 NAD+ <=> UDP-glucuronate + 2 NADH + 2 H+ (R00286, EC 1.1.1.22). Catalysed by UDPglucose 6-dehydrogenase: QPJ95_24050.
- Thiamine => Thiamin diphosphate. ATP + Thiamine <=> AMP + Thiamin diphosphate (R00619, EC 2.7.6.2). Catalysed by thiamine pyrophosphokinase: QPJ95_12890.
- 3-Aminopropanal => beta-Alanine. 3-Aminopropanal + NAD+ + H2O <=> beta-Alanine + NADH + H+ (R00904, EC 1.2.1.3). Catalysed by aldehyde dehydrogenase (NAD+): QPJ95_07105, QPJ95_08910, QPJ95_09010, QPJ95_22090.
- Chorismate => 4-Amino-4-deoxychorismate. Chorismate + L-Glutamine <=> 4-Amino-4-deoxychorismate + L-Glutamate (R01716, EC 2.6.1.85). Catalysed by para-aminobenzoate synthetase component I: QPJ95_12525.
- 4-Amino-4-deoxychorismate => 4-Aminobenzoate. 4-Amino-4-deoxychorismate <=> 4-Aminobenzoate + Pyruvate (R05553, EC 4.1.3.38). Catalysed by 4-amino-4-deoxychorismate lyase: QPJ95_12530.
- Heme => Heme O. Heme + H2O + trans,trans-Farnesyl diphosphate <=> Heme O + Diphosphate (R07411, EC 2.5.1.141). Catalysed by heme o synthase: cyoE (QPJ95_02975).
- Heme O => Heme A. Heme O + H2O + 2 Acceptor <=> Heme A + 2 Reduced acceptor (R07412, EC 1.17.99.9). Catalysed by heme a synthase: QPJ95_20515.
- GTP => 7,8-Dihydroneopterin 3'-triphosphate. GTP + H2O <=> 7,8-Dihydroneopterin 3'-triphosphate + Formate (R00424, EC 3.5.4.16). Catalysed by GTP cyclohydrolase IB: folE2 (QPJ95_13455).
- 7,8-Dihydroneopterin 3'-triphosphate => 6-Pyruvoyltetrahydropterin. 7,8-Dihydroneopterin 3'-triphosphate <=> 6-Pyruvoyltetrahydropterin + Triphosphate (R04286, EC 4.2.3.12). Catalysed by 6-pyruvoyltetrahydropterin/6-carboxytetrahydropterin synthase: QPJ95_22710.
- 4-Methyl-5-(2-phosphooxyethyl)thiazole + 4-Amino-5-hydroxymethyl-2-methylpyrimidine diphosphate => Thiamin monophosphate. 4-Amino-5-hydroxymethyl-2-methylpyrimidine diphosphate + 4-Methyl-5-(2-phosphooxyethyl)thiazole <=> Diphosphate + Thiamin monophosphate (R03223, EC 2.5.1.3). Catalysed by thiamine-phosphate pyrophosphorylase: QPJ95_14530, QPJ95_20525.
- NAD+ => NADP+. ATP + NAD+ <=> ADP + NADP+ (R00104, EC 2.7.1.23). Catalysed by NAD+ kinase: QPJ95_23240.
- Dihydrofolate <=> Folate. Dihydrofolate + NAD+ <=> Folate + NADH + H+ (R02235, EC 1.5.1.3). Catalysed by dihydrofolate reductase: QPJ95_15535.
- Folate => Tetrahydrofolate. Tetrahydrofolate + 2 NAD+ <=> Folate + 2 NADH + 2 H+ (R00937, EC 1.5.1.3). Catalysed by dihydrofolate reductase: QPJ95_15535.
- Tetrahydrofolate <=> THF-L-glutamate. ATP + Tetrahydrofolate + L-Glutamate <=> ADP + Orthophosphate + THF-L-glutamate (R00942, EC 6.3.2.17). Catalysed by dihydrofolate synthase / folylpolyglutamate synthase: QPJ95_06860.
- Folate => Tetrahydrofolate. Tetrahydrofolate + 2 NADP+ <=> Folate + 2 NADPH + 2 H+ (R00940, EC 1.5.1.3). Catalysed by dihydrofolate reductase: QPJ95_15535.
- Dihydrofolate <=> Folate. Dihydrofolate + NADP+ <=> Folate + NADPH + H+ (R02236, EC 1.5.1.3). Catalysed by dihydrofolate reductase: QPJ95_15535.
- Thiamine => 5-(2-Hydroxyethyl)-4-methylthiazole + 4-Amino-5-hydroxymethyl-2-methylpyrimidine. Thiamine + H2O <=> 4-Amino-5-hydroxymethyl-2-methylpyrimidine + 5-(2-Hydroxyethyl)-4-methylthiazole + H+ (R02133, EC 3.5.99.2). Catalysed by thiaminase (transcriptional activator TenA): tenA (QPJ95_14515).
- 4-Amino-5-hydroxymethyl-2-methylpyrimidine => 4-Amino-2-methyl-5-(phosphooxymethyl)pyrimidine. ATP + 4-Amino-5-hydroxymethyl-2-methylpyrimidine <=> ADP + 4-Amino-2-methyl-5-(phosphooxymethyl)pyrimidine (R03471, EC 2.7.1.49). Catalysed by hydroxymethylpyrimidine/phosphomethylpyrimidine kinase: thiD.
- Enzyme N6-(dihydrolipoyl)lysine <=> Enzyme N6-(lipoyl)lysine. Enzyme N6-(dihydrolipoyl)lysine + NAD+ <=> Enzyme N6-(lipoyl)lysine + NADH + H+ (R07618, EC 1.8.1.4). Catalysed by dihydrolipoyl dehydrogenase: lpdA (QPJ95_04745), lpdA (QPJ95_17045).
- L-Methionine => S-Adenosyl-L-methionine. Orthophosphate + Diphosphate + S-Adenosyl-L-methionine <=> ATP + L-Methionine + H2O (R00177, EC 2.5.1.6). Catalysed by S-adenosylmethionine synthetase: metK (QPJ95_11330).
- Nicotinamide => Nicotinate. Nicotinamide + H2O <=> Nicotinate + Ammonia (R01268, EC 3.5.1.19). Catalysed by nicotinamidase/pyrazinamidase: pncA (QPJ95_07120).
- Nicotinate => Nicotinate D-ribonucleotide. Nicotinate D-ribonucleotide + Diphosphate + ADP + Orthophosphate <=> Nicotinate + 5-Phospho-alpha-D-ribose 1-diphosphate + ATP + H2O + H+ (R01724, EC 6.3.4.21). Catalysed by nicotinate phosphoribosyltransferase: pncB (QPJ95_07110).
- Cob(I)alamin => Cobamide coenzyme. ATP + Cob(I)alamin <=> Triphosphate + Cobamide coenzyme (R01492, EC 2.5.1.17). Catalysed by cob(I)alamin adenosyltransferase: QPJ95_05925; cob(I)alamin adenosyltransferase: cobO.
- L-Cysteine => [Enzyme]-S-sulfanylcysteine. [Enzyme]-cysteine + L-Cysteine <=> [Enzyme]-S-sulfanylcysteine + L-Alanine (R07460, EC 2.8.1.7). Catalysed by cysteine desulfurase: QPJ95_20385.
- Reduced FMN => Dimethylbenzimidazole. Reduced FMN + Oxygen <=> Dimethylbenzimidazole + D-Erythrose 4-phosphate + H2O (R09083, EC 1.13.11.79). Catalysed by 5,6-dimethylbenzimidazole synthase: bluB (QPJ95_06285).
- 7,8-Dihydrobiopterin => Tetrahydrobiopterin. Tetrahydrobiopterin + NADP+ <=> 7,8-Dihydrobiopterin + NADPH + H+ (R11765, EC 1.5.1.3). Catalysed by dihydrofolate reductase: QPJ95_15535.
- THF-polyglutamate <=> THF-polyglutamate. ATP + THF-polyglutamate(n) + L-Glutamate <=> ADP + Orthophosphate + THF-polyglutamate(n+1) (R04241, EC 6.3.2.17). Catalysed by dihydrofolate synthase / folylpolyglutamate synthase: QPJ95_06860.

Other genes on the map
- QPJ95_00980: SCP2 sterol-binding domain-containing protein [K24843]

Modules complete in this genome
- Adenine ribonucleotide biosynthesis, IMP => ADP,ATP (M00049)
- Pyrimidine ribonucleotide biosynthesis, UMP => UDP/UTP,CDP/CTP (M00052)
- C1-unit interconversion, prokaryotes (M00140)
- Glutathione biosynthesis, glutamate => glutathione (M00118)
- Coenzyme A biosynthesis, pantothenate => CoA (M00120)
- Cobalamin biosynthesis, cobyrinate a,c-diamide => cobalamin (M00122)
- Pimeloyl-ACP biosynthesis, BioC-BioH pathway, malonyl-ACP => pimeloyl-ACP (M00572)
- Lipoic acid biosynthesis, plants and bacteria, octanoyl-ACP => dihydrolipoyl-E2/H (M00881)
- Molybdenum cofactor biosynthesis, GTP => molybdenum cofactor (M00880)
- Cobalamin biosynthesis, aerobic, uroporphyrinogen III => precorrin 2 => cobyrinate a,c-diamide (M00925)
